A KEGG organism pathway
Organism: Mycoplasmopsis meleagridis (Prokaryotes > Bacteria > Mycoplasmatota > Mycoplasmopsis)
Projected from a reference pathway through KEGG orthologs, so not all of it need apply to this organism.
Only part of this genome's gene assignments is listed here.

Reactions:
- dTMP => dTDP. ATP + dTMP <=> ADP + dTDP (R02094, EC 2.7.4.9). Catalysed by dTMP kinase: MCYN0832 (NCTC10153_00171).
- Inosine <=> Hypoxanthine. Inosine + Orthophosphate <=> Hypoxanthine + alpha-D-Ribose 1-phosphate (R01863, EC 2.4.2.1). Catalysed by purine-nucleoside phosphorylase: deoD (NCTC10153_00376), MCYN0344 (NCTC10153_00377).
- AMP <=> ADP. ATP + AMP <=> 2 ADP (R00127, EC 2.7.4.3). Catalysed by adenylate kinase: adk (NCTC10153_00155).
- GMP <=> GDP. ATP + GMP <=> ADP + GDP (R00332, EC 2.7.4.8). Catalysed by guanylate kinase: gmk (NCTC10153_00552).
- UMP <=> UDP. ATP + UMP <=> ADP + UDP (R00158, EC 2.7.4.22). Catalysed by uridylate kinase: pyrH (NCTC10153_00540).
- Guanosine <=> Guanine. Guanosine + Orthophosphate <=> Guanine + alpha-D-Ribose 1-phosphate (R02147, EC 2.4.2.1). Catalysed by purine-nucleoside phosphorylase: deoD, MCYN0344.
- Adenine <=> AMP. AMP + Diphosphate <=> Adenine + 5-Phospho-alpha-D-ribose 1-diphosphate (R00190, EC 2.4.2.7). Catalysed by adenine phosphoribosyltransferase: apt (NCTC10153_00019).
- Deoxyguanosine <=> Guanine. Deoxyguanosine + Orthophosphate <=> Guanine + 2-Deoxy-D-ribose 1-phosphate (R01969, EC 2.4.2.1). Catalysed by purine-nucleoside phosphorylase: deoD, MCYN0344.
- dGMP <=> dGDP. ATP + dGMP <=> ADP + dGDP (R02090, EC 2.7.4.8). Catalysed by guanylate kinase: gmk.
- Uridine <=> Uracil. Uridine + Orthophosphate <=> Uracil + alpha-D-Ribose 1-phosphate (R01876, EC 2.4.2.2). Catalysed by pyrimidine-nucleoside phosphorylase: pdp (NCTC10153_00375).
- CMP <=> CDP. ATP + CMP <=> ADP + CDP (R00512, EC 2.7.4.25). Catalysed by CMP/dCMP kinase: cmk (NCTC10153_00511).
- Cytidine => Uridine. Cytidine + H2O <=> Uridine + Ammonia (R01878, EC 3.5.4.5). Catalysed by cytidine deaminase: cdd (NCTC10153_00026).
- Cytidine <=> Cytosine. Cytidine + Orthophosphate <=> Cytosine + alpha-D-Ribose 1-phosphate (R02296, EC 2.4.2.2). Catalysed by pyrimidine-nucleoside phosphorylase: pdp.
- dUMP => dUDP. ATP + dUMP <=> ADP + dUDP (R02098, EC 2.7.4.9). Catalysed by dTMP kinase: MCYN0832.
- Deoxyuridine => dUMP. ATP + Deoxyuridine <=> ADP + dUMP (R02099, EC 2.7.1.21). Catalysed by thymidine kinase: tdk (NCTC10153_00521).
- dCMP <=> dCDP. ATP + dCMP <=> ADP + dCDP (R01665, EC 2.7.4.25). Catalysed by CMP/dCMP kinase: cmk.
- Deoxycytidine => Deoxyuridine. Deoxycytidine + H2O <=> Deoxyuridine + Ammonia (R02485, EC 3.5.4.5). Catalysed by cytidine deaminase: cdd.
- Thymidine => dTMP. ATP + Thymidine <=> ADP + dTMP (R01567, EC 2.7.1.21). Catalysed by thymidine kinase: tdk.
- Thymidine <=> Thymine. Thymidine + Orthophosphate <=> Thymine + 2-Deoxy-D-ribose 1-phosphate (R01570, EC 2.4.2.2). Catalysed by pyrimidine-nucleoside phosphorylase: pdp.
- Adenosine <=> Adenine. Adenosine + Orthophosphate <=> Adenine + alpha-D-Ribose 1-phosphate (R01561, EC 2.4.2.1). Catalysed by purine-nucleoside phosphorylase: deoD, MCYN0344.
- Xanthosine <=> Xanthine. Xanthosine + Orthophosphate <=> Xanthine + alpha-D-Ribose 1-phosphate (R02297, EC 2.4.2.1). Catalysed by purine-nucleoside phosphorylase: deoD, MCYN0344.
- Deoxyinosine <=> Hypoxanthine. Deoxyinosine + Orthophosphate <=> Hypoxanthine + 2-Deoxy-D-ribose 1-phosphate (R02748, EC 2.4.2.1). Catalysed by purine-nucleoside phosphorylase: deoD, MCYN0344.
- dAMP <=> dADP. ATP + dAMP <=> ADP + dADP (R01547, EC 2.7.4.3). Catalysed by adenylate kinase: adk.
- Deoxyadenosine <=> Adenine. Deoxyadenosine + Orthophosphate <=> Adenine + 2-Deoxy-D-ribose 1-phosphate (R02557, EC 2.4.2.1). Catalysed by purine-nucleoside phosphorylase: deoD, MCYN0344.

This pathway is Nucleotide metabolism - Mycoplasmopsis meleagridis.
KEGG pathway mmel01232
Class: Pathway map
